One subsystem of 61645.240 (emmamglass/ProbioticsAndWomensHealth), a genome-scale metabolic model of Enterobacter asburiae: 3 reactions and 2 genes.
The model file names no subsystems; reactions are grouped by the subsystem or pathway that their identifiers have in BiGG, VMH, KEGG or MetaCyc, so a group may be only a fragment of its pathway.
Gene identifiers with a prefix, such as ecln:ECNIH4_21675, appear to be sequence matches in KEGG and can belong to other species.

1. rxn07689, EC 2.3.1.16
   (+)-7-Isojasmonic acid CoA + Acetyl-CoA ⇌ 3-Oxo-OPC4-CoA + CoA  (cytosol)
   Genes: ecln:ECNIH4_21675 or echg:FY206_17415

2. rxn07681, EC 2.3.1.16
   OPC6-CoA + Acetyl-CoA ⇌ 3-Oxo-OPC8-CoA + CoA  (cytosol)
   Genes: ecln:ECNIH4_21675 or echg:FY206_17415

3. rxn07685, EC 2.3.1.16
   OPC4-CoA + Acetyl-CoA ⇌ 3-Oxo-OPC6-CoA + CoA  (cytosol)
   Genes: ecln:ECNIH4_21675 or echg:FY206_17415

Subsystem: alpha-Linolenic acid metabolism